# Cardiolipin Biosynthesis CL(20:5(5Z,8Z,11Z,14Z,17Z)/18:4(6Z,9Z,12Z,15Z)/18:4(6Z,9Z,12Z,15Z)/20:3(11Z,14Z,17Z)) (SMP0244538)

Organism: Homo sapiens
Category: Metabolite Pathway / Metabolic

## Summary
Cardiolipin (CL) is an important component of the inner mitochondrial membrane where it constitutes about 20% of the total lipid composition. It is essential for the optimal function of numerous enzymes that are involved in mitochondrial energy metabolism (Wikipedia). Cardiolipin biosynthesis occurs mainly in the mitochondria, but there also exists an alternative synthesis route for CDP-diacylglycerol that takes place in the endoplasmic reticulum. This second route may supplement this pathway. All membrane-localized enzymes are coloured dark green in the image. First, dihydroxyacetone phosphate (or glycerone phosphate) from glycolysis is used by the cytosolic enzyme glycerol-3-phosphate dehydrogenase [NAD(+)] to synthesize sn-glycerol 3-phosphate. Second, the mitochondrial outer membrane enzyme glycerol-3-phosphate acyltransferase esterifies an acyl-group to the sn-1 position of sn-glycerol 3-phosphate to form 1-acyl-sn-glycerol 3-phosphate (lysophosphatidic acid or LPA). Third, the enzyme 1-acyl-sn-glycerol-3-phosphate acyltransferase converts LPA into phosphatidic acid (PA or 1,2-diacyl-sn-glycerol 3-phosphate) by esterifying an acyl-group to the sn-2 position of the glycerol backbone. PA is then transferred to the inner mitochondrial membrane to continue cardiolipin synthesis. Fourth, magnesium-dependent phosphatidate cytidylyltransferase catalyzes the conversion of PA into CDP-diacylglycerol. Fifth, CDP-diacylglycerol--glycerol-3-phosphate 3-phosphatidyltransferase synthesizes phosphatidylglycerophosphate (PGP). Sixth, phosphatidylglycerophosphatase and protein-tyrosine phosphatase dephosphorylates PGP to form phosphatidylglycerol (PG). Last, cardiolipin synthase catalyzes the synthesis of cardiolipin by transferring a phosphatidyl group from a second CDP-diacylglycerol to PG. It requires a divalent metal cation cofactor.

## Reactions among these elements
1. Dihydroxyacetone phosphate + NADH => Glycerol 3-phosphate + NAD; enzyme: Glycerol-3-phosphate dehydrogenase [NAD(+)], cytoplasmic (GPD1)
2. Eicosapentaenoyl-CoA + Glycerol 3-phosphate => Coenzyme A + LysoPA(20:5(5Z,8Z,11Z,14Z,17Z)/0:0); enzyme: Glycerol-3-phosphate acyltransferase (GPAM)

## Proteins
Glycerol-3-phosphate dehydrogenase [NAD(+)], cytoplasmic (GPD1, P21695); 1-Acyl-sn-glycerol-3-phosphate acyltransferase epsilon (AGPAT5, Q9NUQ2); Phosphatidate cytidylyltransferase 2 (CDS2, O95674); CDP-diacylglycerol--glycerol-3-phosphate 3-phosphatidyltransferase, mitochondrial (PGS1, Q32NB8); Phosphatidylglycerophosphatase and protein-tyrosine phosphatase 1 (PTPMT1, Q8WUK0); Cardiolipin synthase (CRLS1, Q9UJA2); Glycerol-3-phosphate acyltransferase

## Genes in the diagram
GPAM

## Metabolites
Coenzyme A; Cytidine monophosphate; Cytidine triphosphate; Dihydroxyacetone phosphate; Eicosapentaenoyl-CoA; Glycerol 3-phosphate; Hydrogen Ion; LysoPA(20:5(5Z,8Z,11Z,14Z,17Z)/0:0); NAD; NADH; PA(20:5(5Z,8Z,11Z,14Z,17Z)/18:4(6Z,9Z,12Z,15Z)); PG(16:0/16:0); Phosphate; Pyrophosphate; Stearidonoyl-CoA; Water

## References
PMID 16678169, PMID 21173190, PMID 22409430, PMID 18238778, PMID 16460752, PMID 24549054, PMID 7772607, PMID 14702039, PMID 17974005